Selenocompound metabolism in Mycobacterium saskatchewanense
Subsystem of 220927.3 (emmamglass/ProbioticsAndWomensHealth), a genome-scale metabolic model of Mycobacterium saskatchewanense. It holds 8 reactions and 29 genes.
The model file names no subsystems; reactions are grouped by the subsystem or pathway that their identifiers have in BiGG, VMH, KEGG or MetaCyc, so a group may be only a fragment of its pathway.
Gene identifiers with a prefix, such as mshg:MSG_03819, appear to be sequence matches in KEGG and can belong to other species.

1. ATP:selenate adenylyltransferase, EC 2.7.7.4
   Selenate + ATP <=> PPi + Adenylylselenate  (cytosol)
   Genes: mshg:MSG_03819 or mfj:MFLOJ_48430 or srt:Srot_2684 or mtg:MRGA327_08050 or azz:DEW08_13305 or nde:NIDE0411 or mno:Mnod_1799 or mee:DA075_27050 or mav:MAV_1437 or dex:HWD60_19045 or aol:S58_11700 or gak:X907_0578

2. Hydrogen selenide:NADP+ oxidoreductase, EC 1.8.1.-, 1.8.1.9
   3 NADPH + 4 H+ + Selenite <=> 3 H2O + 3 NADP + Selenide  (cytosol)
   Genes: mpa:MAP_4339 or nad:NCTC11293_04798 or mid:MIP_04677 or mmal:CKJ54_20475 or buq:AC233_08450 or mter:4434518_02166 or cyj:Cyan7822_1813 or cmr:Cycma_1744

3. Selenide,Water Dikinase, EC 2.7.9.3
   Selenide + H2O + ATP <=> Selenophosphate + Phosphate + AMP + H+  (cytosol)
   Genes: halc:EY643_18935 or mav:MAV_0420

4. Selenocysteine synthase, EC 2.9.1.1
   L-Seryl-tRNA(Sec) + Selenophosphate <=> L-Selenocysteinyl-tRNA(Sec) + Phosphate + 2 H+  (cytosol)
   Genes: mkn:MKAN_13215

5. methaneselenol:NADP+ oxidoreductase, EC 1.8.1.9
   Methylselenic acid + 2 NADPH + 3 H+ <=> Methaneselenol + 2 H2O + 2 NADP  (cytosol)
   Genes: mpa:MAP_4339 or nad:NCTC11293_04798 or mid:MIP_04677 or mmal:CKJ54_20475 or buq:AC233_08450 or mter:4434518_02166 or cyj:Cyan7822_1813 or cmr:Cycma_1744

6. O-phosphorylhomoserine phosphate-lyase (adding selenocysteine), EC 2.5.1.48
   O-Phosphorylhomoserine + Selenocysteine <=> Selenocystathionine + Phosphate  (cytosol)
   Genes: mhad:B586_06990

7. Selenocystathionine L-homocysteine-lyase (deaminating), EC 4.4.1.8
   H2O + Selenocystathionine <=> NH3 + Pyruvate + Selenohomocysteine  (cytosol)
   Genes: mfj:MFLOJ_58420

8. 5-methyltetrahydropteroyltri-L-glutamate:L-selenohomocysteine Se-methyltransferase, EC 2.1.1.13, 2.1.1.14
   5-Methyltetrahydropteroyltri-L-glutamate + Selenohomocysteine <=> Tetrahydropteroyltri-L-glutamate + Selenomethionine  (cytosol)
   Genes: mshg:MSG_03001 or daa:AKL17_2636 or gry:D7I44_01340 or mpa:MAP_2661